One subsystem of GCF_001457615_Pseud (hariszaf/metabolic_toy_model), a genome-scale metabolic model of an organism or community that the file does not name: 9 reactions and 19 genes.
The model file names no subsystems; reactions are grouped by the subsystem or pathway that their identifiers have in BiGG, VMH, KEGG or MetaCyc, so a group may be only a fragment of its pathway.

1. Alanine racemase, EC 5.1.1.1
   L-Alanine <=> D-Alanine  (cytosol)
   Genes: NZ_LN831024_1_398 or NZ_LN831024_1_5174 or NZ_LN831024_1_5562
   Rhea 20249, 20250; KEGG R00401; MetaNetX MNXR95693

2. D-Amino acid dehydrogenase, EC 1.4.99.1
   D-Alanine + FAD + H2O => FADH2 + Ammonium + Pyruvate  (cytosol)
   Genes: NZ_LN831024_1_5332 or NZ_LN831024_1_5564
   MetaNetX MNXR97073

3. L-alanine transaminase, EC 2.6.1.2
   2-Oxoglutarate + L-Alanine <=> L-Glutamate + Pyruvate  (cytosol)
   Genes: NZ_LN831024_1_2153 or NZ_LN831024_1_4938 or NZ_LN831024_1_4946
   Rhea 19453, 19454; KEGG R00258; MetaNetX MNXR95698

4. Aspartate transaminase, EC 2.6.1.1
   2-Oxoglutarate + L-Aspartate <=> L-Glutamate + Oxaloacetate  (cytosol)
   Genes: NZ_LN831024_1_1150 or NZ_LN831024_1_1826 or NZ_LN831024_1_4234 or NZ_LN831024_1_5220
   Rhea 21824, 21825; KEGG R00355; MetaNetX MNXR96079

5. L-asparaginase, EC 3.5.1.1, 3.5.1.38, 3.5.5.4
   L-Asparagine + H2O => L-Aspartate + Ammonium  (periplasm)
   Genes: NZ_LN831024_1_3733
   Rhea 21016, 21017; KEGG R00485; MetaNetX MNXR96056

6. L-asparaginase, EC 3.5.1.1, 3.5.1.38, 3.5.5.4
   L-Asparagine + H2O => L-Aspartate + Ammonium  (cytosol)
   Genes: NZ_LN831024_1_2763
   Rhea 21016, 21017; KEGG R00485; MetaNetX MNXR96056

7. Asparagine synthase (glutamine-hydrolysing), EC 6.3.5.4
   L-Aspartate + ATP + L-Glutamine + H2O => AMP + L-Asparagine + L-Glutamate + H+ + Diphosphate  (cytosol)
   Genes: NZ_LN831024_1_1502 or NZ_LN831024_1_2963 or NZ_LN831024_1_5241
   Rhea 12228, 12229; KEGG R00578; MetaNetX MNXR96059

8. L-aspartate oxidase, EC 1.4.3.16, 1.4.3.2
   L-Aspartate + H2O + O2 => Hydrogen peroxide + Ammonium + Oxaloacetate  (cytosol)
   Genes: NZ_LN831024_1_4343
   Rhea 19025, 19026; KEGG R00357; MetaNetX MNXR96088

9. L-aspartase, EC 4.3.1.1
   L-Aspartate => Fumarate + Ammonium  (cytosol)
   Genes: NZ_LN831024_1_5693
   Rhea 16601, 16602; KEGG R00490; MetaNetX MNXR96099

Genes: NZ_LN831024_1_398, NZ_LN831024_1_5174, NZ_LN831024_1_5562, NZ_LN831024_1_2153, NZ_LN831024_1_4938, NZ_LN831024_1_4946, NZ_LN831024_1_2763, NZ_LN831024_1_3733, NZ_LN831024_1_1502, NZ_LN831024_1_2963, NZ_LN831024_1_5241, NZ_LN831024_1_4343, NZ_LN831024_1_5693, NZ_LN831024_1_1150, NZ_LN831024_1_1826, NZ_LN831024_1_4234, NZ_LN831024_1_5220, NZ_LN831024_1_5332, NZ_LN831024_1_5564

Subsystem: Alanine and Aspartate Metabolism